One subsystem of Odoribacter_splanchnicus_1651_6_DSM_20712 (opencobra/cobratoolbox), a genome-scale metabolic model of Odoribacter splanchnicus: 28 reactions and 23 genes.

1. 4-amino-4-deoxychorismate synthase, EC 2.6.1.85
   chorismate + L-glutamine -> 4-amino-4-deoxychorismate + L-glutamate(1-)  (cytosol)
   Genes: 709991.5.peg.596 or (709991.5.peg.597 or 709991.5.peg.858) or (709991.5.peg.597 or 709991.5.peg.858)

2. 4-aminobenzoate synthase, EC 4.1.3.38
   4-amino-4-deoxychorismate -> 4-Aminobenzoate + proton + pyruvate  (cytosol)
   Genes: 709991.5.peg.595

3. dihydropteroate synthase
   2-Amino-4-hydroxy-6-hydroxymethyl-7,8-dihydropteridine + 4-Aminobenzoate -> Dihydropteroate + Water  (cytosol)
   Genes: 709991.5.peg.1173

4. dihydrofolate synthase, EC 6.3.2.12, 6.3.2.17
   ATP + Dihydropteroate + L-glutamate(1-) -> ADP + 7,8-Dihydrofolate + proton + hydrogenphosphate  (cytosol)
   Genes: 709991.5.peg.408 and 709991.5.peg.408

5. dihydrofolate reductase
   7,8-Dihydrofolate + Nicotinamide adenine dinucleotide phosphate <-> Folate + Nicotinamide adenine dinucleotide phosphate - reduced  (cytosol)
   Genes: 709991.5.peg.3786

6. Dihydrofolate Reductase, EC 1.5.1.3
   7,8-Dihydrofolate + proton + Nicotinamide adenine dinucleotide phosphate - reduced <-> Nicotinamide adenine dinucleotide phosphate + 5,6,7,8-Tetrahydrofolate  (cytosol)
   Genes: 709991.5.peg.3786

7. Folylpolyglutamate Synthetase
   ATP + 4 L-glutamate(1-) + 5,6,7,8-Tetrahydrofolate -> pentaglutamyl folate (THF) + ADP + 3 Water + proton + hydrogenphosphate  (cytosol)
   Genes: 709991.5.peg.399

8. TetrahydrofolateL-glutamate gamma-ligase (ADP-forming), EC 6.3.2.17
   ATP + L-glutamate(1-) + 5,6,7,8-Tetrahydrofolate -> ADP + proton + hydrogenphosphate + Tetrahydrofolyl-[Glu](2)  (cytosol)
   Genes: 709991.5.peg.408 and 709991.5.peg.408

9. Formate-Tetrahydrofolate Ligase
   ATP + Formate + 5,6,7,8-Tetrahydrofolate -> 10-Formyltetrahydrofolate + ADP + hydrogenphosphate  (cytosol)
   Genes: 709991.5.peg.779

10. Folylpolyglutamate Synthetase (10Fthf)
   10-Formyltetrahydrofolate + ATP + 4 L-glutamate(1-) -> 10-formyltetrahydrofolate-[Glu](5) + ADP + 3 Water + proton + hydrogenphosphate  (cytosol)
   Genes: 709991.5.peg.408 and 709991.5.peg.408

11. Methenyltetrahydrofolate Cyclohydrolase, EC 1.5.1.15, 3.5.4.9
   Water + 5,10-Methenyltetrahydrofolate <-> 10-Formyltetrahydrofolate + proton  (cytosol)
   Genes: (709991.5.peg.3624 and 709991.5.peg.3624) or 709991.5.peg.779

12. Glutamate formiminotransferase (EC 2.1.2.5) @ Glutamate formyltransferase
   5-Formiminotetrahydrofolate + L-glutamate(1-) <-> N-Formimidoyl-L-glutamate + proton + 5,6,7,8-Tetrahydrofolate  (cytosol)
   Genes: 709991.5.peg.755

13. dihydropteroate synthase, EC 2.5.1.15
   4-Aminobenzoate + 6-hydroxymethyl-dihydropterin pyrophosphate -> Dihydropteroate + Diphosphate  (cytosol)
   Genes: 709991.5.peg.1143

14. dihydropteroate synthase, EC 2.5.1.15
   2-Amino-4-hydroxy-6-hydroxymethyl-7,8-dihydropteridine diphosphate + 4-Aminobenzoate -> Dihydropteroate + Diphosphate  (cytosol)
   Genes: 709991.5.peg.1173

15. alkaline phosphatase (Dihydroneopterin), EC 3.1.3.1
   7,8-dihydroneopterin 3-triphosphate(4-) + 3 Water -> Dihydroneopterin + 2 proton + 3 hydrogenphosphate  (cytosol)
   Genes: 709991.5.peg.204 or 709991.5.peg.1757 or 709991.5.peg.2723

16. dihydroneopterin aldolase
   Dihydroneopterin -> 2-Amino-4-hydroxy-6-hydroxymethyl-7,8-dihydropteridine + glycolaldehyde  (cytosol)
   Genes: 709991.5.peg.3136

17. 2-amino-4-hydroxy-6-hydroxymethyldihydropteridine diphosphokinase
   2-Amino-4-hydroxy-6-hydroxymethyl-7,8-dihydropteridine + ATP -> 2-Amino-4-hydroxy-6-hydroxymethyl-7,8-dihydropteridine diphosphate + AMP + proton  (cytosol)
   Genes: 709991.5.peg.3309

18. dihydroneopterin aldolase
   Dihydroneopterin -> 6-hydroxymethyl dihydropterin + glycolaldehyde  (cytosol)
   Genes: 709991.5.peg.3069

19. 6-hydroxymethyl-dihydropterin pyrophosphokinase, EC 2.7.6.3
   6-hydroxymethyl dihydropterin + ATP -> 6-hydroxymethyl-dihydropterin pyrophosphate + AMP + proton  (cytosol)
   Genes: 709991.5.peg.3236

20. Meso-diaminopimelate D-dehydrogenase
   meso-2,6-Diaminoheptanedioate + Water + Nicotinamide adenine dinucleotide phosphate <-> proton + L-2-Amino-6-oxopimelate + Nicotinamide adenine dinucleotide phosphate - reduced + Ammonium  (cytosol)
   Genes: 709991.5.peg.1636

21. 5-Formethyltetrahydrofolate Cyclo-Ligase, EC 6.3.3.2
   5-formyltetrahydrofolate(2-) + ATP -> ADP + 5,10-Methenyltetrahydrofolate + hydrogenphosphate  (cytosol)
   Genes: 709991.5.peg.2262

22. Methylenetetrahydrofolate Dehydrogenase (NADP), EC 1.5.1.5
   5,10-Methylenetetrahydrofolate + Nicotinamide adenine dinucleotide phosphate <-> 5,10-Methenyltetrahydrofolate + Nicotinamide adenine dinucleotide phosphate - reduced  (cytosol)
   Genes: 709991.5.peg.3624 and 709991.5.peg.3624

23. methylenetetrahydrofolate reductase NADPH2
   5-Methyltetrahydrofolate + Nicotinamide adenine dinucleotide phosphate <-> 2 proton + 5,10-Methylenetetrahydrofolate + Nicotinamide adenine dinucleotide phosphate - reduced  (cytosol)
   Genes: 709991.5.peg.3649

24. 5-Methyltetrahydrofolate:NAD+ Oxidoreductase / Ec:1.5.1.20
   5-Methyltetrahydrofolate + Nicotinamide adenine dinucleotide <-> 2 proton + 5,10-Methylenetetrahydrofolate + Nicotinamide adenine dinucleotide - reduced  (cytosol)
   Genes: 709991.5.peg.3649

25. GTP 7, 8-8, 9-Dihydrolase, EC 3.5.4.16
   GTP + Water -> Formamidopyrimidine nucleoside triphosphate  (cytosol)
   Genes: 709991.5.peg.3751

26. Formamidopyrimidine Nucleoside Triphosphate 7, 8-8, 9-Dihydrolase, EC 3.5.4.16
   Formamidopyrimidine nucleoside triphosphate + Water -> 2,5-Diaminopyrimidine nucleoside triphosphate + Formate + proton  (cytosol)
   Genes: 709991.5.peg.3751

27. GTP 7, 8-8, 9-Dihydrolase, EC 3.5.4.16
   2,5-Diaminopyrimidine nucleoside triphosphate -> 2,5-Diamino-6-(5-triphosphoryl-3,4-trihydroxy-2-oxopentyl)- amino-4-oxopyrimidine  (cytosol)
   Genes: 709991.5.peg.3751

28. 2-Amino-4-Hydroxy-6- (Erythro-1, 2, 3-Trihydroxypropyl) Dihydropteridine Triphosphate 7, 8-8, 9-Dihydrolase, EC 3.5.4.16
   7,8-dihydroneopterin 3-triphosphate(4-) + Water -> 2,5-Diamino-6-(5-triphosphoryl-3,4-trihydroxy-2-oxopentyl)- amino-4-oxopyrimidine  (cytosol)
   Genes: 709991.5.peg.3751

Genes: 709991.5.peg.595, 709991.5.peg.596, 709991.5.peg.597, 709991.5.peg.858, 709991.5.peg.204, 709991.5.peg.1757, 709991.5.peg.2723, 709991.5.peg.1636, 709991.5.peg.3786, 709991.5.peg.408, 709991.5.peg.3136, 709991.5.peg.3069, 709991.5.peg.1173, 709991.5.peg.1143, 709991.5.peg.399, 709991.5.peg.2262, 709991.5.peg.779, 709991.5.peg.755, 709991.5.peg.3309, 709991.5.peg.3236, 709991.5.peg.3649, 709991.5.peg.3624, 709991.5.peg.3751

Subsystem: Folate metabolism